Pathway: Phenylalanine metabolism - Pseudomonas aeruginosa PA1R
KEGG pathway paer00360
Organism: Pseudomonas aeruginosa PA1R (Prokaryotes > Bacteria > other Gammaproteobacteria > Pseudomonas)
Genes are placed on KEGG's reference pathway by orthology. The organism may not use every step.
Class: Metabolism > Amino acid metabolism

## Reactions
* 4-Hydroxy-2-oxopentanoate => Acetaldehyde. Acetaldehyde + Pyruvate <=> 4-Hydroxy-2-oxopentanoate (R00750, EC 4.1.3.39). Catalysed by 4-hydroxy 2-oxovalerate aldolase: PA1R_gp4701.
* 2-(1,2-Epoxy-1,2-dihydrophenyl)acetyl-CoA <=> 2-Oxepin-2(3H)-ylideneacetyl-CoA (R09837, EC 5.3.3.18). Catalysed by 2-(1,2-epoxy-1,2-dihydrophenyl)acetyl-CoA isomerase: PA1R_gp2903.
* 3-Oxo-5,6-dehydrosuberyl-CoA => 5-Carboxy-2-pentenoyl-CoA. 3-Oxo-5,6-dehydrosuberyl-CoA + CoA <=> 5-Carboxy-2-pentenoyl-CoA + Acetyl-CoA (R09839, EC 2.3.1.223). Catalysed by 2-(1,2-epoxy-1,2-dihydrophenyl)acetyl-CoA isomerase: PA1R_gp2903.
* 5-Carboxy-2-pentenoyl-CoA => (3S)-3-Hydroxyadipyl-CoA. 5-Carboxy-2-pentenoyl-CoA + H2O <=> (3S)-3-Hydroxyadipyl-CoA (R06942, EC 4.2.1.17). Catalysed by enoyl-CoA hydratase: PA1R_gp1410, PA1R_gp5210.
* (3S)-3-Hydroxyadipyl-CoA => 3-Oxoadipyl-CoA. (3S)-3-Hydroxyadipyl-CoA + NAD+ <=> 3-Oxoadipyl-CoA + NADH + H+ (R06941, EC 1.1.1.157). Catalysed by 3-hydroxybutyryl-CoA dehydrogenase: PA1R_gp1409, PA1R_gp5209.
* Phenylpyruvate <=> L-Phenylalanine. L-Phenylalanine + 2-Oxoglutarate <=> Phenylpyruvate + L-Glutamate (R00694, EC 2.6.1.1, 2.6.1.57, 2.6.1.9). Catalysed by aspartate aminotransferase: PA1R_gp4392; histidinol-phosphate aminotransferase: PA1R_gp0326, PA1R_gp0996, PA1R_gp2347; aromatic-amino-acid transaminase: PA1R_gp0982.
* D-Phenylalanine => Phenylpyruvate. D-Phenylalanine + H2O + Quinone <=> Phenylpyruvate + Ammonia + Hydroquinone (R01374, EC 1.4.5.1). Catalysed by D-amino-acid dehydrogenase: PA1R_gp3010, PA1R_gp3237.
* Phenylpyruvate => 2-Hydroxyphenylacetate. Phenylpyruvate + Oxygen <=> 2-Hydroxyphenylacetate + CO2 (R01372, EC 1.13.11.27). Catalysed by 4-hydroxyphenylpyruvate dioxygenase: PA1R_gp4387.
* Phenylacetaldehyde <=> Phenylacetic acid. Phenylacetaldehyde + NAD+ + H2O <=> Phenylacetic acid + NADH + H+ (R02536, EC 1.2.1.39). Catalysed by phenylacetaldehyde dehydrogenase: PA1R_gp1962.
* 2-Phenylacetamide => Phenylacetic acid. 2-Phenylacetamide + H2O <=> Phenylacetic acid + Ammonia (R02540, EC 3.5.1.4). Catalysed by amidase: PA1R_gp1204, PA1R_gp2054, PA1R_gp2241, PA1R_gp3716, PA1R_gp4210.
* L-Phenylalanine => N-Acetyl-L-phenylalanine. Acetyl-CoA + L-Phenylalanine <=> CoA + N-Acetyl-L-phenylalanine (R00693, EC 2.3.1.53). Catalysed by L-phenylalanine/L-methionine N-acetyltransferase: PA1R_gp4979.
* L-Phenylalanine => L-Tyrosine. Tetrahydrobiopterin + L-Phenylalanine + Oxygen <=> Dihydrobiopterin + L-Tyrosine + H2O (R01795, EC 1.14.16.1). Catalysed by phenylalanine-4-hydroxylase: PA1R_gp4394.

## Other genes on the map
* PA1R_gp3932: Amine oxidase [flavin-containing]
